Transport, extracellular in an organism or community that the file does not name
Subsystem of SRR9220656.asm1 (Gibbons-Lab/2021_microbiome_course_data), a genome-scale metabolic model of an organism or community that the file does not name. It holds 63 reactions and 74 genes.
The model file names no subsystems; reactions are grouped by the subsystem or pathway that their identifiers have in BiGG, VMH, KEGG or MetaCyc, so a group may be only a fragment of its pathway.

- 4-Aminobutanoate [extracellular space] + H+ [extracellular space] => 4-Aminobutanoate [cytosol] + H+ [cytosol]. 4 aminobutyrate reversible transport in via proton symport, encoded by k141_125_335.
- Acetaldehyde [extracellular space] <=> Acetaldehyde [cytosol]. Acetaldehyde reversible transport, spontaneous (no gene).
- N-Acetyl-D-mannosamine [extracellular space] + Phosphoenolpyruvate [cytosol] => N-Acetyl-D-mannosamine 6-phosphate [cytosol] + Pyruvate [cytosol]. N-acetyl-D-mannosamine transport via PTS, encoded by k141_120_83 or k141_53_91.
- Acetate [extracellular space] => Acetate [cytosol]. Acetate transporter, encoded by k141_196_38.
- 2-Oxoglutarate [extracellular space] + H+ [extracellular space] => 2-Oxoglutarate [cytosol] + H+ [cytosol]. 2 oxoglutarate reversible transport via symport, encoded by k141_115_177 or k141_115_36 or k141_26_1.
- L-Alanine [extracellular space] + H+ [extracellular space] => L-Alanine [cytosol] + H+ [cytosol]. L alanine reversible transport via proton symport, encoded by k141_116_95 or k141_196_35 or k141_34_4.
- L-Alanine [extracellular space] + Sodium [extracellular space] => L-Alanine [cytosol] + Sodium [cytosol]. Alanine-Sodium symporter, encoded by k141_196_35 or k141_199_9 or k141_34_4.
- L-Arginine [extracellular space] + H+ [extracellular space] => L-Arginine [cytosol] + H+ [cytosol]. L arganine reversible transport via proton symport, encoded by k141_116_95 or k141_199_9 or k141_19_7.
- L-Arginine [extracellular space] <=> L-Arginine [cytosol]. ARGtiDF, encoded by k141_199_9.
- Benzoate [extracellular space] <=> Benzoate [cytosol]. Benzoate transport (diffusion), spontaneous (no gene).
- Choline [extracellular space] + H+ [extracellular space] => Choline [cytosol] + H+ [cytosol]. Choline transport via proton symport, encoded by k141_142_189 or k141_180_4 or k141_199_176.
- CO2 [extracellular space] <=> CO2 [cytosol]. CO2 transporter via diffusion, encoded by k141_194_80 (can also be spontaneous).
- L-Cysteine [extracellular space] + H+ [extracellular space] => L-Cysteine [cytosol] + H+ [cytosol]. L cysteine reversible transport via proton symport, encoded by k141_142_118.
- Cytidine [extracellular space] + Sodium [extracellular space] => Cytidine [cytosol] + Sodium [cytosol]. Cytidine transport in via sodium symport, encoded by k141_116_87 or k141_120_97.
- Deoxyadenosine [extracellular space] + H+ [extracellular space] => Deoxyadenosine [cytosol] + H+ [cytosol]. Deoxyadenosine transport in via proton symport, encoded by k141_116_87 or k141_120_97.
- Deoxycytidine [extracellular space] + H+ [extracellular space] => Deoxycytidine [cytosol] + H+ [cytosol]. Deoxycytidine transport in via proton symport, encoded by k141_116_87 or k141_116_90 or k141_120_97.
- Deoxyguanosine [extracellular space] + H+ [extracellular space] => Deoxyguanosine [cytosol] + H+ [cytosol]. Deoxyguanosine transport in via proton symport, encoded by k141_120_97.
- Deoxyinosine [extracellular space] + H+ [extracellular space] => Deoxyinosine [cytosol] + H+ [cytosol]. Deoxyinosine transport in via proton symport, encoded by k141_120_97.
- ATP [cytosol] + Deoxyribose [extracellular space] + H2O [cytosol] => ADP [cytosol] + Deoxyribose [cytosol] + H+ [cytosol] + Phosphate [cytosol]. Deoxyribose transport via ABC system, encoded by k141_98_83 and k141_98_84 and k141_98_85 and k141_98_86.
- Deoxyuridine [extracellular space] + H+ [extracellular space] => Deoxyuridine [cytosol] + H+ [cytosol]. Deoxyuridine transport in via proton symport, encoded by k141_116_87 or k141_120_97.
- H+ [extracellular space] + D-Lactate [extracellular space] => H+ [cytosol] + D-Lactate [cytosol]. D lactate transport via proton symport, encoded by k141_157_37.
- Ethanolamine [extracellular space] <=> Ethanolamine [cytosol]. Ethanolamine transport via diffusion  extracellular, encoded by k141_120_57.
- Fe2+ [extracellular space] => Fe2+ [cytosol]. Iron  II  transport, encoded by k141_100_33 or k141_57_12 or k141_57_148 or k141_73_81.
- Formate [cytosol] => Formate [extracellular space]. Formate transport via diffusion, encoded by k141_194_106.
- D-Fructose [extracellular space] + Phosphoenolpyruvate [cytosol] => D-Fructose 6-phosphate [cytosol] + Pyruvate [cytosol]. Fructose transport via PEP:Pyr PTS (f6p generating), encoded by k141_116_84 or (k141_116_84 and k141_198_121) or (k141_142_207 and k141_198_119) or (k141_73_119 and k141_73_120) or (k141_0_180 and k141_142_207 and k141_198_118) or (k141_0_181 and k141_142_207 and k141_198_119) or (k141_0_181 and k141_142_205 and k141_142_207 and k141_198_119).
- Fumarate [extracellular space] + 2 H+ [extracellular space] => Fumarate [cytosol] + 2 H+ [cytosol]. Fumarate transport via proton symport (2 H), encoded by k141_31_8.
- D-Glucose [extracellular space] + H+ [extracellular space] => D-Glucose [cytosol] + H+ [cytosol]. D-glucose transport in via proton symport, encoded by k141_125_197 or k141_98_16.
- L-Glutamine [extracellular space] + H+ [extracellular space] => L-Glutamine [cytosol] + H+ [cytosol]. L glutamine reversible transport via proton symport, encoded by k141_116_95.
- D-Glyceraldehyde [extracellular space] <=> D-Glyceraldehyde [cytosol]. Glyceraldehyde facilitated diffusion, encoded by k141_194_80 or k141_73_94.
- Glycolate [extracellular space] + H+ [extracellular space] => Glycolate [cytosol] + H+ [cytosol]. Glycolate transport via proton symport, reversible, encoded by k141_157_37 or k141_44_58.
- Glycerol [cytosol] <=> Glycerol [extracellular space]. Glycerol transport via channel, encoded by k141_194_80 or k141_73_94.
- Glycine [extracellular space] + H+ [extracellular space] => Glycine [cytosol] + H+ [cytosol]. Glycine reversible transport via proton symport, encoded by k141_100_51 or k141_116_95 or k141_196_35 or k141_34_4.
- Glycine [extracellular space] + Sodium [extracellular space] => Glycine [cytosol] + Sodium [cytosol]. Glycine transport via sodium symport, encoded by k141_196_35.
- Guanine [extracellular space] <=> Guanine [cytosol]. Guanine transport, encoded by k141_199_21.
- Guanine [extracellular space] + H+ [extracellular space] => Guanine [cytosol] + H+ [cytosol]. Guanine reversible transport via proton symport, encoded by k141_5_17 or k141_98_49.
- H2O [extracellular space] <=> H2O [cytosol]. H2O transport via diffusion, encoded by k141_194_80 or k141_73_94 or k141_98_16 (can also be spontaneous).
- H+ [extracellular space] + Hypoxanthine [extracellular space] => H+ [cytosol] + Hypoxanthine [cytosol]. Hypoxanthine reversible transport via proton symport, encoded by k141_5_17 or k141_98_49.
- H+ [extracellular space] + L-Lysine [extracellular space] => H+ [cytosol] + L-Lysine [cytosol]. L lysine reversible transport via proton symport, encoded by k141_116_95.
- L-Lysine [extracellular space] <=> L-Lysine [cytosol]. LYStiDF, encoded by k141_116_95 or k141_199_9.
- H+ [extracellular space] + L-Lactate [extracellular space] => H+ [cytosol] + L-Lactate [cytosol]. L lactate reversible transport via proton symport, encoded by k141_118_19 or k141_157_37 or k141_44_58.
- ATP [cytosol] + H2O [cytosol] + Maltotetraose [extracellular space] => ADP [cytosol] + H+ [cytosol] + Maltotetraose [cytosol] + Phosphate [cytosol]. Maltotetraose transport via ABC system (EC 3.6.3), encoded by k141_0_166 and k141_0_167 and k141_0_168.
- H+ [extracellular space] + Maltose [extracellular space] => H+ [cytosol] + Maltose [cytosol]. Maltose transport in via proton symport, encoded by k141_196_73.
- 2 H+ [extracellular space] + L-Malate [extracellular space] => 2 H+ [cytosol] + L-Malate [cytosol]. Malate transport via proton symport (2 H), encoded by k141_31_8.
- H+ [extracellular space] + D-Mannose [extracellular space] => H+ [cytosol] + D-Mannose [cytosol]. D mannose transport in via proton symport, encoded by k141_125_35 or k141_196_73.
- Sodium [extracellular space] => Sodium [cytosol]. Sodium transport (uniport), encoded by k141_0_134 or k141_98_16.
- H+ [extracellular space] + Sodium [cytosol] => H+ [cytosol] + Sodium [extracellular space]. Sodium proton antiporter  HNA is 11, encoded by k141_0_134 or k141_120_198 or k141_196_44 or k141_199_16.
- Ammonium [extracellular space] <=> Ammonium [cytosol]. Ammonia reversible transport, encoded by k141_199_42 or k141_73_94.
- H+ [extracellular space] + NMN [extracellular space] => H+ [cytosol] + NMN [cytosol]. Nmntp, encoded by k141_115_55.
- H+ [extracellular space] + Phosphate [extracellular space] => H+ [cytosol] + Phosphate [cytosol]. Phosphate reversible transport via symport, encoded by k141_125_227 or k141_157_18.
- H+ [extracellular space] + (R)-Pantothenate [extracellular space] => H+ [cytosol] + (R)-Pantothenate [cytosol]. Pantothenate reversible transport via proton symport, encoded by k141_0_132.
- H+ [extracellular space] + L-Proline [extracellular space] => H+ [cytosol] + L-Proline [cytosol]. L proline reversible transport via proton symport, encoded by k141_0_93 or k141_149_60 or k141_198_234 or k141_199_93 or k141_26_1.
- Sodium [extracellular space] + L-Proline [extracellular space] => Sodium [cytosol] + L-Proline [cytosol]. Na+/Proline-L symporter, encoded by k141_149_60.
- H+ [extracellular space] + Pyruvate [extracellular space] => H+ [cytosol] + Pyruvate [cytosol]. Pyruvate transport in via proton symport, encoded by k141_125_227.
- H+ [extracellular space] + Succinate [extracellular space] => H+ [cytosol] + Succinate [cytosol]. Succinate transport via proton symport, encoded by k141_0_65 or k141_115_36 or k141_31_8.
- Sodium [extracellular space] + Thymidine [extracellular space] => Sodium [cytosol] + Thymidine [cytosol]. Thymidine transport in via sodium symport, encoded by k141_116_87 or k141_120_97.
- Thymine [extracellular space] <=> Thymine [cytosol]. Thymine reversible transport via facilated diffusion, encoded by k141_199_21.
- Uracil [extracellular space] <=> Uracil [cytosol]. Uracil transport via facilated diffusion, encoded by k141_120_11 or k141_199_21.
- Urea [extracellular space] <=> Urea [cytosol]. Urea transport via facilitate diffusion, encoded by k141_194_80 or k141_73_94 or k141_98_16.
- H+ [extracellular space] + Uridine [extracellular space] => H+ [cytosol] + Uridine [cytosol]. Uridine transport in via proton symport, encoded by k141_116_87 or k141_116_90 or k141_120_97.
- D-Xylose [extracellular space] <=> D-Xylose [cytosol]. D xylose reversible transport, encoded by k141_5_2 or (k141_142_205 and k141_142_207 and k141_198_126).
- Ornithine [extracellular space] <=> Ornithine [cytosol]. Ornithine transport via diffusion, encoded by k141_199_9.
- Ornithine [cytosol] + Putrescine [extracellular space] <=> Ornithine [extracellular space] + Putrescine [cytosol]. Putrescine/ornithine antiporter, encoded by k141_0_62.
- H+ [extracellular space] + Ornithine [extracellular space] => H+ [cytosol] + Ornithine [cytosol]. Orntithine reversible transport in via proton symport, encoded by k141_116_95.